# Cardiolipin Biosynthesis CL(i-14:0/17:0/i-22:0/25:0) (SMP0691288)

Organism: Rattus norvegicus
Category: Metabolite Pathway / Metabolic
Propagated by homology from SMP0237584

## Description
Cardiolipin (CL) is an important component of the inner mitochondrial membrane where it constitutes about 20% of the total lipid composition. It is essential for the optimal function of numerous enzymes that are involved in mitochondrial energy metabolism (Wikipedia). Cardiolipin biosynthesis occurs mainly in the mitochondria, but there also exists an alternative synthesis route for CDP-diacylglycerol that takes place in the endoplasmic reticulum. This second route may supplement this pathway. All membrane-localized enzymes are coloured dark green in the image. First, dihydroxyacetone phosphate (or glycerone phosphate) from glycolysis is used by the cytosolic enzyme glycerol-3-phosphate dehydrogenase [NAD(+)] to synthesize sn-glycerol 3-phosphate. Second, the mitochondrial outer membrane enzyme glycerol-3-phosphate acyltransferase esterifies an acyl-group to the sn-1 position of sn-glycerol 3-phosphate to form 1-acyl-sn-glycerol 3-phosphate (lysophosphatidic acid or LPA). Third, the enzyme 1-acyl-sn-glycerol-3-phosphate acyltransferase converts LPA into phosphatidic acid (PA or 1,2-diacyl-sn-glycerol 3-phosphate) by esterifying an acyl-group to the sn-2 position of the glycerol backbone. PA is then transferred to the inner mitochondrial membrane to continue cardiolipin synthesis. Fourth, magnesium-dependent phosphatidate cytidylyltransferase catalyzes the conversion of PA into CDP-diacylglycerol. Fifth, CDP-diacylglycerol--glycerol-3-phosphate 3-phosphatidyltransferase synthesizes phosphatidylglycerophosphate (PGP). Sixth, phosphatidylglycerophosphatase and protein-tyrosine phosphatase dephosphorylates PGP to form phosphatidylglycerol (PG). Last, cardiolipin synthase catalyzes the synthesis of cardiolipin by transferring a phosphatidyl group from a second CDP-diacylglycerol to PG. It requires a divalent metal cation cofactor.

## References
PMID 15057822, PMID 22673903, PMID 15489334, PMID 15632090